Phenylobacterium-zucineum (paromita98/RECONSTRUCTION-OF-GENOME-SCALE-METABOLIC-MODEL): pyruvate fermentation to acetone
Organism: Phenylobacterium zucineum
6 reactions and 12 genes.

reaction | equation | compartment | EC | gene rule | PMID
rxn00994_c0: Butanoyl-CoA:acetoacetate CoA-transferase | Butyryl-CoA + Acetoacetate <=> Acetoacetyl-CoA + Butyrate | cytosol | 2.8.3.9 | NC_011144_1_313424_314056 | -
rxn00178_c0: Acetyl-CoA:acetyl-CoA C-acetyltransferase | 2 Acetyl-CoA <=> CoA + Acetoacetyl-CoA | cytosol | 2.3.1.9 | NC_011144_1_1249111_1247864 or NC_011144_1_2245783_2244569 or NC_011144_1_2677146_2675965 or NC_011144_1_2871891_2870728 or NC_011144_1_3651534_3652730 or NC_011144_1_438655_439815 or NC_011144_1_840349_839177 | -
rxn00874_c0: butanoyl-CoA:acetyl-CoA C-butanoyltransferase | Acetyl-CoA + Butyryl-CoA <=> CoA + 3-Oxohexanoyl-CoA | cytosol | 2.3.1.9, 2.3.1.16 | NC_011144_1_3651537_3652730 or NC_011144_1_438649_439815 | -
rxn05938_c0: pyruvate ferredoxin oxidoreductase | CO2 + H+ + Acetyl-CoA + 2 Reducedferredoxin <=> Pyruvate + CoA + 2 Oxidizedferredoxin | cytosol | 1.2.7.1 | NC_011143_1_150531_147004 | -
rxn10951_c0: PDH2 | Pyruvate + 2 H+ + CoA + FMN => CO2 + Acetyl-CoA + FMNH2 | cytosol | 1.2.7.1, 1.2.7.2 | NC_011143_1_150531_147004 | -
rxn05940_c0: 2-oxobutanoate:ferredoxin 2-oxidoreductase (CoA-propionylating) | CoA + 2-Oxobutyrate + 2 Oxidizedferredoxin => CO2 + H+ + Propionyl-CoA + 2 Reducedferredoxin | cytosol | 1.2.7.1, 1.2.7.2 | NC_011143_1_152182_150575 | -

Genes: NC_011144_1_1249111_1247864, NC_011144_1_2245783_2244569, NC_011144_1_2677146_2675965, NC_011144_1_2871891_2870728, NC_011144_1_3651534_3652730, NC_011144_1_438655_439815, NC_011144_1_840349_839177, NC_011144_1_3651537_3652730, NC_011144_1_438649_439815, NC_011144_1_313424_314056, NC_011143_1_150531_147004, NC_011143_1_152182_150575